# Cardiolipin Biosynthesis CL(15:0/15:0/i-15:0/i-17:0) (SMP0278939)

Organism: Mus musculus
Category: Metabolite Pathway / Metabolic

## Description
Cardiolipin (CL) is an important component of the inner mitochondrial membrane where it constitutes about 20% of the total lipid composition. It is essential for the optimal function of numerous enzymes that are involved in mitochondrial energy metabolism (Wikipedia). Cardiolipin biosynthesis occurs mainly in the mitochondria, but there also exists an alternative synthesis route for CDP-diacylglycerol that takes place in the endoplasmic reticulum. This second route may supplement this pathway. All membrane-localized enzymes are coloured dark green in the image. First, dihydroxyacetone phosphate (or glycerone phosphate) from glycolysis is used by the cytosolic enzyme glycerol-3-phosphate dehydrogenase [NAD(+)] to synthesize sn-glycerol 3-phosphate. Second, the mitochondrial outer membrane enzyme glycerol-3-phosphate acyltransferase esterifies an acyl-group to the sn-1 position of sn-glycerol 3-phosphate to form 1-acyl-sn-glycerol 3-phosphate (lysophosphatidic acid or LPA). Third, the enzyme 1-acyl-sn-glycerol-3-phosphate acyltransferase converts LPA into phosphatidic acid (PA or 1,2-diacyl-sn-glycerol 3-phosphate) by esterifying an acyl-group to the sn-2 position of the glycerol backbone. PA is then transferred to the inner mitochondrial membrane to continue cardiolipin synthesis. Fourth, magnesium-dependent phosphatidate cytidylyltransferase catalyzes the conversion of PA into CDP-diacylglycerol. Fifth, CDP-diacylglycerol--glycerol-3-phosphate 3-phosphatidyltransferase synthesizes phosphatidylglycerophosphate (PGP). Sixth, phosphatidylglycerophosphatase and protein-tyrosine phosphatase dephosphorylates PGP to form phosphatidylglycerol (PG). Last, cardiolipin synthase catalyzes the synthesis of cardiolipin by transferring a phosphatidyl group from a second CDP-diacylglycerol to PG. It requires a divalent metal cation cofactor.

## Proteins
Glycerol-3-phosphate dehydrogenase [NAD(+)], cytoplasmic (Gpd1, P13707); Glycerol-3-phosphate dehydrogenase [NAD(+)], cytoplasmic (Gpd1, Q5DTS5); 1-Acyl-sn-glycerol-3-phosphate acyltransferase epsilon (Agpat5, Q9D1E8); 1-acyl-sn-glycerol-3-phosphate acyltransferase epsilon (Agpat5, Q8CGN6); Phosphatidate cytidylyltransferase 2 (Cds2, Q99L43); Phosphatidate cytidylyltransferase 2 (Cds2, Q6NSU1); CDP-diacylglycerol--glycerol-3-phosphate 3-phosphatidyltransferase, mitochondrial (Pgs1, Q8BHF7); CDP-diacylglycerol--glycerol-3-phosphate 3-phosphatidyltransferase, mitochondrial (Pgs1, Q8R4R7); Phosphatidylglycerophosphatase and protein-tyrosine phosphatase 1 (Ptpmt1, Q66GT5); Phosphatidylglycerophosphatase and protein-tyrosine phosphatase 1 (Ptpmt1, Q9D622); Glycerol-3-phosphate acyltransferase; Cardiolipin synthase

## Genes in the diagram
Gpam, Crls1

## Metabolites
CDP-DG(15:0/15:0); CDP-DG(i-15:0/i-17:0); Coenzyme A; Cytidine monophosphate; Cytidine triphosphate; Dihydroxyacetone phosphate; Glycerol 3-phosphate; Hydrogen Ion; LysoPA(15:0/0:0); NAD; NADH; PA(15:0/15:0); Pentadecanoyl-CoA; PG(16:0/16:0); PGP(15:0/15:0); Phosphate; Pyrophosphate; Water

## Reactions among these elements
1. Dihydroxyacetone phosphate + NADH => Glycerol 3-phosphate + NAD; catalyst: Glycerol-3-phosphate dehydrogenase [NAD(+)], cytoplasmic (Gpd1)
2. CDP-DG(15:0/15:0) + Glycerol 3-phosphate => PGP(15:0/15:0) + Cytidine monophosphate; catalyst: CDP-diacylglycerol--glycerol-3-phosphate 3-phosphatidyltransferase, mitochondrial
3. Pentadecanoyl-CoA + Glycerol 3-phosphate => Coenzyme A + LysoPA(15:0/0:0); catalyst: Glycerol-3-phosphate acyltransferase (Gpam), glycerol-3-phosphate acyltransferase
4. LysoPA(15:0/0:0) + Pentadecanoyl-CoA => Coenzyme A + PA(15:0/15:0); catalyst: 1-Acyl-sn-glycerol-3-phosphate acyltransferase epsilon

## References
PMID 3027100, PMID 3755721, PMID 3015943, PMID 1721057, PMID 16682971, PMID 16141072